One subsystem of blankName (SysBioChalmers/Yarrowia_Multifactor), a genome-scale metabolic model of Yarrowia lipolytica CLIB122: 17 reactions and 19 genes.

1. alpha,alpha-trehalose-phosphate synthase (UDP-forming)
   D-glucose 6-phosphate + UDP-D-glucose + 1.55976 prot_O74932 + 3.42708 prot_Q6C3Z3 + 2.65571 prot_Q6C939 => H+_p+1 + UDP + alpha,alpha-trehalose 6-phosphate  (cytoplasm)
   Genes: YALI0D14476g and YALI0E14685g and YALI0E31086g

2. trehalose-phosphatase
   alpha,alpha-trehalose 6-phosphate + H2O + 2.62011 prot_Q6C939 => trehalose + phosphate  (cytoplasm)
   Genes: YALI0D14476g

3. alpha,alpha-trehalase
   trehalose + H2O + 0.121966 prot_Q6C8Z4 => 2 D-glucose  (cytoplasm)
   Genes: YALI0D15598g

4. exo-1,3-beta-glucan glucohydrase
   H2O [extracellular] + (1-3)-beta-D-glucan [extracellular] + 0.0854122 prot_Q12725 [cytoplasm] => D-glucose [extracellular]
   Genes: YALI0F05390g

5. exo-1,3-beta-glucan glucohydrase
   H2O [extracellular] + (1-3)-beta-D-glucan [extracellular] + 0.0604423 prot_Q6CFU7 [cytoplasm] => D-glucose [extracellular]
   Genes: YALI0B03564g

6. exo-1,3-beta-glucan glucohydrase
   H2O [extracellular] + (1-3)-beta-D-glucan [extracellular] + 0.0341459 prot_Q6CHM5 [cytoplasm] => D-glucose [extracellular]
   Genes: YALI0A07142g

7. exo-1,3-beta-glucan glucohydrase
   H2O [extracellular] + (1-3)-beta-D-glucan [extracellular] + 0.0348735 prot_Q6CC66 [cytoplasm] => D-glucose [extracellular]
   Genes: YALI0C12056g

8. exo-1,3-beta-glucan glucohydrase
   H2O [extracellular] + (1-3)-beta-D-glucan [extracellular] + 0.0410885 prot_Q6CE74 [cytoplasm] => D-glucose [extracellular]
   Genes: YALI0B17996g

9. exo-1,3-beta-glucan glucohydrase
   H2O [extracellular] + (1-3)-beta-D-glucan [extracellular] + 0.0433511 prot_Q6C3K1 [cytoplasm] => D-glucose [extracellular]
   Genes: YALI0E34155g

10. glycogen (starch) synthase
   H2O + UDP-D-glucose + 0.62671 prot_Q6C181 + 0.481073 prot_Q6CB89 => H+_p+1 + UDP + glycogen  (cytoplasm)
   Genes: YALI0C21065g and YALI0F18502g

11. glucan 1,4-alpha-glucosidase
   H2O + glycogen + 7.1033 prot_Q6CGI3 => D-glucose  (cytoplasm)
   Genes: YALI0A19074g

12. glycogen phosphorylase
   phosphate + glycogen + 0.560677 prot_Q6C2Y0 => D-glucose 1-phosphate  (cytoplasm)
   Genes: YALI0F04169g

13. glycogen (starch) synthase
   H2O + UDP-D-glucose + 3.18385 prot_Q6C181 + 1.61813 prot_Q6C2D8 => H+_p+1 + UDP + glycogen  (cytoplasm)
   Genes: YALI0F08723g and YALI0F18502g

14. 1,3-beta-glucan synthase
   UDP-D-glucose [cytoplasm] + 1.19048 prot_Q6CDD3 [cytoplasm] => H+_p+1 [cytoplasm] + UDP [cytoplasm] + (1-3)-beta-D-glucan [cell envelope]
   Genes: YALI0C01411g

15. 1,3-beta-glucan synthase
   UDP-D-glucose [cytoplasm] + 22.6894 prot_Q6C549 [cytoplasm] => H+_p+1 [cytoplasm] + UDP [cytoplasm] + (1-3)-beta-D-glucan [cell envelope]
   Genes: YALI0E21021g

16. (1-6)-beta-glucan synthase
   UDP-D-glucose [cytoplasm] + 0.377978 prot_Q6CBZ2 [cytoplasm] => H+_p+1 [cytoplasm] + UDP [cytoplasm] + (1-6)-beta-D-glucan [cell envelope]
   Genes: YALI0C14190g

17. cellobiose glucohydrolase
   cellobiose + H2O + 73.2458 prot_Q6C3Z7 => 2 D-glucose  (cytoplasm)
   Genes: YALI0E31009g

Subsystem: Starch and sucrose metabolism